One subsystem of KBase model GCF_000325745.1, a genome-scale metabolic model of Liberibacter crescens BT-1: 14 reactions and 13 genes.
The model file names no subsystems; reactions are grouped by the subsystem or pathway that their identifiers have in BiGG, VMH, KEGG or MetaCyc, so a group may be only a fragment of its pathway.

1. ATP:L-aspartate 4-phosphotransferase, EC 2.7.2.4
   ATP + L-Aspartate <-> ADP + 4-Phospho-L-aspartate  (cytosol)
   Genes: B488_RS01385
   KEGG R00480

2. L-Aspartate-4-semialdehyde:NADP+ oxidoreductase (phosphorylating), EC 1.2.1.11
   NADPH + H+ + 4-Phospho-L-aspartate -> NADP + Phosphate + L-Aspartate4-semialdehyde  (cytosol)
   KEGG R02291

3. L-Homoserine:NAD+ oxidoreductase, EC 1.1.1.3
   NAD + L-Homoserine <-> NADH + H+ + L-Aspartate4-semialdehyde  (cytosol)
   Genes: B488_RS02155
   KEGG R01773

4. L-Homoserine:NADP+ oxidoreductase, EC 1.1.1.3
   NADP + L-Homoserine <-> NADPH + H+ + L-Aspartate4-semialdehyde  (cytosol)
   Genes: B488_RS02155
   KEGG R01775

5. 5,10-Methylenetetrahydrofolate:glycine hydroxymethyltransferase, EC 2.1.2.1
   H2O + Glycine + 5-10-Methylenetetrahydrofolate <-> L-Serine + Tetrahydrofolate  (cytosol)
   Genes: B488_RS05295
   KEGG R00945

6. L-serine hydro-lyase [adding 1-C-(indol-3-yl)glycerol 3-phosphate; L-tryptophan and glyceraldehyde-3-phosphate-forming], EC 4.2.1.20
   L-Serine + Indoleglycerol phosphate -> H2O + L-Tryptophan + Glyceraldehyde3-phosphate  (cytosol)
   Genes: B488_RS06360
   KEGG R02722

7. glycine:oxygen oxidoreductase (deaminating), EC 1.4.3.19, 1.4.3.2, 1.4.3.3
   H2O + O2 + Glycine -> NH3 + H2O2 + Glyoxalate  (cytosol)
   Genes: B488_RS06770 and B488_RS06765 and B488_RS04000
   KEGG R00366

8. ATP:L-homoserine O-phosphotransferase, EC 2.7.1.39
   ATP + L-Homoserine <-> ADP + H+ + O-Phospho-L-homoserine  (cytosol)
   Genes: B488_RS00095
   KEGG R01771

9. O-phospho-L-homoserine phosphate-lyase (adding water;L-threonine-forming), EC 4.2.3.1, 4.2.99.2
   H2O + O-Phospho-L-homoserine -> Phosphate + L-Threonine  (cytosol)
   Genes: B488_RS00475 and B488_RS00485
   KEGG R01466

10. L-threonine ammonia-lyase (2-oxobutanoate-forming), EC 4.3.1.19
   L-Threonine -> NH3 + 2-Oxobutyrate  (cytosol)
   KEGG R00996

11. O-phospho-L-serine phosphohydrolase, EC 3.1.3.3
   H2O + phosphoserine -> Phosphate + L-Serine  (cytosol)
   Genes: B488_RS03100
   KEGG R00582

12. 3-Phospho-D-glycerate:NAD+ 2-oxidoreductase, EC 1.1.1.95
   NAD + 3-Phosphoglycerate <-> NADH + H+ + 3-Phosphonooxypyruvate  (cytosol)
   Genes: B488_RS04100
   KEGG R01513

13. 3-Phosphoserine:2-oxoglutarate aminotransferase, EC 2.6.1.52
   2-Oxoglutarate + phosphoserine <-> L-Glutamate + 3-Phosphonooxypyruvate  (cytosol)
   Genes: B488_RS04105
   KEGG R04173

14. Succinyl-CoA:glycine C-succinyl-transferase(decarboxylating), EC 2.3.1.37
   Glycine + H+ + Succinyl-CoA -> CoA + CO2 + 5-Aminolevulinate  (cytosol)
   KEGG R00830

Genes: B488_RS01385, B488_RS05295, B488_RS06770, B488_RS06765, B488_RS04000, B488_RS02155, B488_RS00095, B488_RS03100, B488_RS00475, B488_RS00485, B488_RS04100, B488_RS06360, B488_RS04105

Subsystem: Glycine, serine and threonine metabolism